Cardiolipin Biosynthesis CL(i-16:0/a-17:0/i-22:0/i-24:0) (PW436383)

Organism: Mus musculus
Category: Metabolic
Propagated by homology from PW375150

Description:
Cardiolipin (CL) is an important component of the inner mitochondrial membrane where it constitutes about 20% of the total lipid composition. It is essential for the optimal function of numerous enzymes that are involved in mitochondrial energy metabolism (Wikipedia). Cardiolipin biosynthesis occurs mainly in the mitochondria, but there also exists an alternative synthesis route for CDP-diacylglycerol that takes place in the endoplasmic reticulum. This second route may supplement this pathway. All membrane-localized enzymes are coloured dark green in the image. First, dihydroxyacetone phosphate (or glycerone phosphate) from glycolysis is used by the cytosolic enzyme glycerol-3-phosphate dehydrogenase [NAD(+)] to synthesize sn-glycerol 3-phosphate. Second, the mitochondrial outer membrane enzyme glycerol-3-phosphate acyltransferase esterifies an acyl-group to the sn-1 position of sn-glycerol 3-phosphate to form 1-acyl-sn-glycerol 3-phosphate (lysophosphatidic acid or LPA). Third, the enzyme 1-acyl-sn-glycerol-3-phosphate acyltransferase converts LPA into phosphatidic acid (PA or 1,2-diacyl-sn-glycerol 3-phosphate) by esterifying an acyl-group to the sn-2 position of the glycerol backbone. PA is then transferred to the inner mitochondrial membrane to continue cardiolipin synthesis. Fourth, magnesium-dependent phosphatidate cytidylyltransferase catalyzes the conversion of PA into CDP-diacylglycerol. Fifth, CDP-diacylglycerol--glycerol-3-phosphate 3-phosphatidyltransferase synthesizes phosphatidylglycerophosphate (PGP). Sixth, phosphatidylglycerophosphatase and protein-tyrosine phosphatase dephosphorylates PGP to form phosphatidylglycerol (PG). Last, cardiolipin synthase catalyzes the synthesis of cardiolipin by transferring a phosphatidyl group from a second CDP-diacylglycerol to PG. It requires a divalent metal cation cofactor.

Reactions among these elements:
1. Dihydroxyacetone phosphate + NADH => Glycerol 3-phosphate + NAD; catalyst: Glycerol-3-phosphate dehydrogenase [NAD(+)], cytoplasmic (Gpd1)

Proteins:
Glycerol-3-phosphate dehydrogenase [NAD(+)], cytoplasmic (Gpd1, P13707); Glycerol-3-phosphate dehydrogenase [NAD(+)], cytoplasmic (Gpd1, Q5DTS5); 1-Acyl-sn-glycerol-3-phosphate acyltransferase epsilon (Agpat5, Q9D1E8); 1-acyl-sn-glycerol-3-phosphate acyltransferase epsilon (Agpat5, Q8CGN6); Phosphatidate cytidylyltransferase 2 (Cds2, Q99L43); Phosphatidate cytidylyltransferase 2 (Cds2, Q6NSU1); CDP-diacylglycerol--glycerol-3-phosphate 3-phosphatidyltransferase, mitochondrial (Pgs1, Q8BHF7); CDP-diacylglycerol--glycerol-3-phosphate 3-phosphatidyltransferase, mitochondrial (Pgs1, Q8R4R7); Phosphatidylglycerophosphatase and protein-tyrosine phosphatase 1 (Ptpmt1, Q66GT5); Phosphatidylglycerophosphatase and protein-tyrosine phosphatase 1 (Ptpmt1, Q9D622); Glycerol-3-phosphate acyltransferase; Cardiolipin synthase

Genes in the diagram:
Gpam, Crls1

Metabolites:
Anteisoheptadecanoyl-CoA; CDP-DG(i-16:0/a-17:0); CDP-DG(i-22:0/i-24:0); Coenzyme A; Cytidine monophosphate; Cytidine triphosphate; Dihydroxyacetone phosphate; Glycerol 3-phosphate; Hydrogen Ion; Isohexadecanoyl-CoA; NAD; NADH; PG(16:0/16:0); Phosphate; Pyrophosphate; Water